KBase model GCF_000007845.1: Amino sugar and nucleotide sugar metabolism
Organism: Bacillus anthracis str. Ames
11 reactions and 15 genes.
The model file names no subsystems; reactions are grouped by the subsystem or pathway that their identifiers have in BiGG, VMH, KEGG or MetaCyc, so a group may be only a fragment of its pathway.

reaction | equation | compartment | EC | gene rule | PMID
rxn01484_c0: N-Acetyl-D-glucosamine-6-phosphate amidohydrolase | H2O + N-Acetyl-D-glucosamine 6-phosphate <-> Acetate + D-Glucosamine phosphate | cytosol | 3.5.1.25 | BA_4274 | -
rxn00552_c0: D-glucosamine-6-phosphate aminohydrolase (ketol isomerizing) | H2O + D-Glucosamine phosphate -> NH3 + D-fructose-6-phosphate | cytosol | 3.5.99.6 | BA_4273 | -
rxn01485_c0: D-Glucosamine 1-phosphate 1,6-phosphomutase | D-Glucosamine1-phosphate <-> D-Glucosamine phosphate | cytosol | 5.4.2.10 | BA_0157 | -
rxn02285_c0: UDP-N-acetylmuramate:NADP+ oxidoreductase | NADP + UDP-MurNAc <-> NADPH + H+ + UDP-N-acetylglucosamine enolpyruvate | cytosol | 1.1.1.158, 1.3.1.98 | BA_4048 and BA_5315 and BA_1667 | -
rxn00461_c0: Phosphoenolpyruvate:UDP-N-acetyl-D-glucosamine 1-carboxyvinyl-transferase | UDP-N-acetylglucosamine + Phosphoenolpyruvate <-> Phosphate + UDP-N-acetylglucosamine enolpyruvate | cytosol | 2.5.1.7 | BA_5578 and BA_5529 | -
rxn03638_c0: Acetyl-CoA:D-glucosamine-1-phosphate N-acetyltransferase | Acetyl-CoA + D-Glucosamine1-phosphate -> CoA + H+ + N-Acetyl-D-glucosamine1-phosphate | cytosol | 2.3.1.157 | BA_0048 | -
rxn00293_c0: UTP:N-acetyl-alpha-D-glucosamine-1-phosphate uridylyltransferase | UTP + N-Acetyl-D-glucosamine1-phosphate <-> PPi + UDP-N-acetylglucosamine | cytosol | 2.7.7.23 | BA_0048 | -
rxn00292_c0: UDP-N-acetyl-D-glucosamine 2-epimerase | H2O + UDP-N-acetylglucosamine -> UDP + N-Acetyl-D-mannosamine | cytosol | 3.2.1.183, 5.1.3.14 | BA_5509 and BA_5433 | -
rxn00295_c0: UDP-N-acetyl-D-glucosamine 4-epimerase | UDP-N-acetylglucosamine <-> UDP-N-acetyl-D-galactosamine | cytosol | 5.1.3.2, 5.1.3.7 | BA_5505 and BA_5700 and BA_1181 | -
rxn00297_c0: UDP-N-acetyl-D-glucosamine 2-epimerase | UDP-N-acetylglucosamine <-> UDP-N-acetyl-D-mannosamine | cytosol | 5.1.3.14 | BA_5509 and BA_5433 | -
rxn02377_c0: UDP-N-acetyl-D-mannosamine:NAD+ 1-oxidoreductase | H2O + 2 NAD + UDP-N-acetyl-D-mannosamine <-> 2 NADH + 3 H+ + UDP-N-acetyl-D-mannosaminouronate | cytosol | 1.1.1.-, 1.1.1.336 | BA_5512 | -